One subsystem of Ca. Dehalobacter alkaniphilus DAD (LMSE/Dehalobacter_modelling), a genome-scale metabolic model of an organism or community that the file does not name: 9 reactions.
The model file names no subsystems; reactions are grouped by the subsystem or pathway that their identifiers have in BiGG, VMH, KEGG or MetaCyc, so a group may be only a fragment of its pathway.

1. 2-Hydroxybutane-1,2,4-tricarboxylate 2-oxoglutarate-lyase
   Acetyl-CoA + 2-Oxoglutarate + H2O => CoA + H+ + Homocitrate  (cytosol)

2. LL-2,6-diaminoheptanedioate2-oxoglutarate aminotransferase, EC 2.6.1.83
   LL-2,6-Diaminopimelate + 2-Oxoglutarate <=> L-Glutamate + H2O + H+ + tetrahydrodipicolinate  (cytosol)

3. N2-Acetyl-L-ornithineL-glutamate N-acetyltransferase, EC 2.3.1.35
   N-Acetylornithine + L-Glutamate <=> N-Acetyl-L-glutamate + Ornithine  (cytosol)

4. aminopeptidase
   ala-L-glu-L + H2O <=> L-Alanine + L-Glutamate  (cytosol)

5. aminopeptidase
   H2O + met-L-ala-L <=> L-Alanine + L-Methionine  (cytosol)

6. aminopeptidase
   ala-L-asp-L + H2O <=> L-Alanine + L-Aspartate  (cytosol)

7. aminopeptidase
   gly-glu-L + H2O <=> L-Glutamate + Glycine  (cytosol)

8. aminopeptidase
   gly-asn-L + H2O <=> L-Asparagine + Glycine  (cytosol)

9. aminopeptidase
   gly-pro-L + H2O => Glycine + L-Proline  (cytosol)

Subsystem: Amino Acid Metabolism